Valine, leucine and isoleucine degradation in an organism or community that the file does not name
Subsystem of MEint1363_SEED_model (joshamilton/Hamilton_acI_2017), a genome-scale metabolic model of an organism or community that the file does not name. It holds 9 reactions and 4 genes.
The model file names no subsystems; reactions are grouped by the subsystem or pathway that their identifiers have in BiGG, VMH, KEGG or MetaCyc, so a group may be only a fragment of its pathway.

1. (S)-3-Hydroxyisobutyryl-CoA hydro-lyase, EC 4.2.1.17
   Methacrylyl-CoA + H2O <=> (S)-3-Hydroxyisobutyryl-CoA  (cytosol_0)
   Genes: MEint1363_CDS_1399

2. L-Leucine:2-oxoglutarate aminotransferase, EC 2.6.1.6
   2-Oxoglutarate + L-Leucine <=> 4MOP + L-Glutamate  (cytosol_0)
   Genes: MEint1363_CDS_1514

3. L-Isoleucine:2-oxoglutarate aminotransferase, EC 2.6.1.42
   2-Oxoglutarate + L-Isoleucine <=> 3MOP + L-Glutamate  (cytosol_0)
   Genes: MEint1363_CDS_1514

4. L-Valine:2-oxoglutarate aminotransferase, EC 2.6.1.6
   2-Oxoglutarate + L-Valine <=> 3-Methyl-2-oxobutanoate + L-Glutamate  (cytosol_0)
   Genes: MEint1363_CDS_1514

5. 3-methylbutanoyl-CoA:enzyme N6-(dihydrolipoyl)lysine, EC 2.3.1.168
   Isovaleryl-CoA + Dihydrolipoamide <=> S-(3-Methylbutanoyl)-dihydrolipoamide-E + CoA  (cytosol_0)
   Genes: MEint1363_CDS_1385

6. Propanoyl-CoA:acetyl-CoA C-acyltransferase, EC 2.3.1.16
   Propionyl-CoA + Acetyl-CoA <=> 2-Methylacetoacetyl-CoA + CoA  (cytosol_0)
   Genes: MEint1363_CDS_1116

7. (S)-2-methylbutanoyl-CoA:enzyme N6-(dihydrolipoyl)lysine, EC 2.3.1.168
   Dihydrolipoamide + 2-Methylbutyryl-CoA <=> CoA + S-(2-Methylbutanoyl)-dihydrolipoamide-E  (cytosol_0)
   Genes: MEint1363_CDS_1385

8. (2S,3S)-3-Hydroxy-2-methylbutanoyl-CoA hydro-liase, EC 4.2.1.17
   2-methyl-3-hydroxy-butyryl-CoA <=> H2O + Tiglyl-CoA  (cytosol_0)
   Genes: MEint1363_CDS_1399

9. 2-methylpropanoyl-CoA:enzyme N6-(dihydrolipoyl)lysine, EC 2.3.1.168
   Dihydrolipoamide + Isobutyryl-CoA <=> CoA + S-(2-Methylpropionyl)-dihydrolipoamide  (cytosol_0)
   Genes: MEint1363_CDS_1385